One subsystem of AGORA2 Lactobacillus paracasei subsp paracasei Lpp226, a genome-scale metabolic model of Lactobacillus paracasei subsp paracasei Lpp226, version 2.01: 19 reactions and 19 genes.
Reactions are grouped by the subsystem they have in other AGORA2 strains.

- 5-formyltetrahydrofolate(2-) + L-glutamate <-> proton + N-Formyl-L-glutamate + 5,6,7,8-Tetrahydrofolate in the cytoplasm. 5-Formyltetrahydrofolate:L-glutamate N-formiminotransferase, encoded by WP_016388941.1 or LPP226_RS05035.
- 7,8-Dihydrofolate + proton + Nicotinamide adenine dinucleotide phosphate - reduced <-> Nicotinamide adenine dinucleotide phosphate + 5,6,7,8-Tetrahydrofolate in the cytoplasm. Dihydrofolate Reductase (EC 1.5.1.3), encoded by 1256226.3.851_12.peg.
- ATP + L-glutamate + 5,6,7,8-Tetrahydrofolate -> ADP + proton + hydrogenphosphate + Tetrahydrofolyl-[Glu](2) in the cytoplasm. TetrahydrofolateL-glutamate gamma-ligase (ADP-forming) (EC 6.3.2.17), encoded by 1256226.3.1504_11_19.peg.
- ATP + Formate + 5,6,7,8-Tetrahydrofolate -> 10-Formyltetrahydrofolate + ADP + hydrogenphosphate in the cytoplasm. Formate-Tetrahydrofolate Ligase (EC 6.3.2.17), encoded by LPP226_RS10045 or WP_003570898.1.
- 10-Formyltetrahydrofolate + ATP + 4 L-glutamate -> 10-formyltetrahydrofolate-[Glu](5) + ADP + 3 Water + proton + hydrogenphosphate in the cytoplasm. Folylpolyglutamate Synthetase (10Fthf) (EC 6.3.2.17), encoded by LPP226_RS06765 and LPP226_RS06765.
- Water + 5,10-Methenyltetrahydrofolate <-> 10-Formyltetrahydrofolate + proton in the cytoplasm. Methenyltetrahydrofolate Cyclohydrolase (EC 3.5.4.9), encoded by WP_003570898.1 or LPP226_RS10045 or (LPP226_RS04970 and LPP226_RS04970).
- 5-Formiminotetrahydrofolate + L-glutamate <-> N-Formimidoyl-L-glutamate + proton + 5,6,7,8-Tetrahydrofolate in the cytoplasm. Glutamate formiminotransferase (EC 2.1.2.5) @ Glutamate formyltransferase, encoded by LPP226_RS05035 or WP_016388941.1.
- Glycine + Nicotinamide adenine dinucleotide + 5,6,7,8-Tetrahydrofolate -> Carbon dioxide + 5,10-Methylenetetrahydrofolate + Nicotinamide adenine dinucleotide - reduced + Ammonium in the cytoplasm. Glycine Cleavage System (EC 2.1.2.10), encoded by WP_012491680.1 or LPP226_RS04485.
- 5-Methyltetrahydrofolate + Nicotinamide adenine dinucleotide phosphate <-> 2 proton + 5,10-Methylenetetrahydrofolate + Nicotinamide adenine dinucleotide phosphate - reduced in the cytoplasm. methylenetetrahydrofolate reductase NADPH2 (EC 1.5.1.20), encoded by LPP226_RS12315.
- 5,10-Methylenetetrahydrofolate + Nicotinamide adenine dinucleotide phosphate <-> 5,10-Methenyltetrahydrofolate + Nicotinamide adenine dinucleotide phosphate - reduced in the cytoplasm. Methylenetetrahydrofolate Dehydrogenase (NADP) (EC 1.5.1.5), encoded by LPP226_RS04970 and LPP226_RS04970.
- 5-formyltetrahydrofolate(2-) + proton <-> Water + 5,10-Methenyltetrahydrofolate in the cytoplasm. aminomethyltransferase, encoded by LPP226_RS04485 or WP_012491680.1.
- N2-Formyl-N1-(5-phospho-D-ribosyl)glycinamide + 2 proton + 5,6,7,8-Tetrahydrofolate <-> N1-(5-Phospho-D-ribosyl)glycinamide + Water + 5,10-Methenyltetrahydrofolate in the cytoplasm. rxn03005, encoded by LPP226_RS04485 or WP_012491680.1.
- 7,8-dihydroneopterin 3-triphosphate(4-) + 3 Water -> Dihydroneopterin + 2 proton + 3 hydrogenphosphate in the cytoplasm. alkaline phosphatase (Dihydroneopterin) (EC 3.1.3.1), encoded by WP_003562974.1 or WP_012491422.1.
- Dihydroneopterin -> 2-Amino-4-hydroxy-6-hydroxymethyl-7,8-dihydropteridine + glycolaldehyde in the cytoplasm. dihydroneopterin aldolase (EC 4.1.2.25), no gene assigned.
- 2-Amino-4-hydroxy-6-hydroxymethyl-7,8-dihydropteridine + 4-Aminobenzoate -> Dihydropteroate + Water in the cytoplasm. dihydropteroate synthase (EC 2.5.1.15), no gene assigned.
- ATP + Dihydropteroate + L-glutamate -> ADP + 7,8-Dihydrofolate + proton + hydrogenphosphate in the cytoplasm. dihydrofolate synthase (EC 6.3.2.12), encoded by 1256226.3.1504_11_19.peg.
- 7,8-Dihydrofolate + Nicotinamide adenine dinucleotide phosphate <-> Folate + Nicotinamide adenine dinucleotide phosphate - reduced in the cytoplasm. dihydrofolate reductase (EC 1.5.1.3), encoded by LPP226_RS09640 or WP_003579093.1.
- meso-2,6-Diaminoheptanedioate + Water + Nicotinamide adenine dinucleotide phosphate <-> proton + L-2-Amino-6-oxopimelate + Nicotinamide adenine dinucleotide phosphate - reduced + Ammonium in the cytoplasm. Meso-diaminopimelate D-dehydrogenase (EC 1.4.1.16), encoded by 1256226.3.276.peg.
- 5-formyltetrahydrofolate(2-) + ATP -> ADP + 5,10-Methenyltetrahydrofolate + hydrogenphosphate in the cytoplasm. 5-Formethyltetrahydrofolate Cyclo-Ligase (EC 6.3.3.2), encoded by LPP226_RS12855 or WP_003569255.1 or WP_003606617.1.

Subsystem: Folate metabolism